54005.7 (emmamglass/ProbioticsAndWomensHealth): Galactose metabolism
Organism: Peptoniphilus harei
5 reactions and 2 genes.
The model file names no subsystems; reactions are grouped by the subsystem or pathway that their identifiers have in BiGG, VMH, KEGG or MetaCyc, so a group may be only a fragment of its pathway.
Identifiers like strn:SNAG_0666 are KEGG genes, often of other species, which seem to stand in for this genome's matching genes.

reaction | equation | compartment | EC | gene rule | PMID
Lactose galactohydrolase | beta-Lactose + H2O ⇌ beta D-Galactose + ALPHA-D-GLUCOSE | cytosol | 3.2.1.108 | strn:SNAG_0666 | -
CTP:D-Tagatose 6-phosphate 1-phosphotransferase | CTP + D-Tagatose 6-phosphate ⇌ D-Tagatose 1,6-biphosphate + H+ + CDP | cytosol | 2.7.1.11 | phar:NCTC13077_01210 | -
ITP:D-Tagatose 6-phosphate 1-phosphotransferase | ITP + D-Tagatose 6-phosphate ⇌ H+ + IDP + D-Tagatose 1,6-biphosphate | cytosol | 2.7.1.11 | phar:NCTC13077_01210 | -
UTP:D-Tagatose 6-phosphate 1-phosphotransferase | UTP + D-Tagatose 6-phosphate ⇌ UDP + H+ + D-Tagatose 1,6-biphosphate | cytosol | 2.7.1.11 | phar:NCTC13077_01210 | -
ATP:D-tagatose-6-phosphate 1-phosphotransferase | ATP + D-Tagatose 6-phosphate ⇌ ADP + H+ + D-Tagatose 1,6-biphosphate | cytosol | 2.7.1.11, 2.7.1.144, 2.7.1.56 | phar:NCTC13077_01210 | -